Carotenoid biosynthesis in Pandoraea pnomenusa
Subsystem of KBase model GCF_000767615.3, a genome-scale metabolic model of Pandoraea pnomenusa. It holds 3 reactions and 3 genes.
The model file names no subsystems; reactions are grouped by the subsystem or pathway that their identifiers have in BiGG, VMH, KEGG or MetaCyc, so a group may be only a fragment of its pathway.

1. Geranylgeranyl-diphosphate:geranylgeranyl-diphosphate geranylgeranyltransferase, EC 2.5.1.32, 2.5.1.99
   2 Geranylgeranyl diphosphate → PPi + H+ + Prephytoene diphosphate  (cytosol)
   Genes: LV28_RS34525 and LV28_RS41140 and LV28_RS41135

2. prephytoene diphosphate:geranylgeranyl-diphosphate geranylgeranyltransferase, EC 2.5.1.32
   Prephytoene diphosphate → PPi + H+ + 15-cis-Phytoene  (cytosol)
   Genes: LV28_RS34525 and LV28_RS41140 and LV28_RS41135

3. prephytoene diphosphate:geranylgeranyl-diphosphate geranylgeranyltransferase, EC 2.5.1.32
   Prephytoene diphosphate → PPi + H+ + Phytoene  (cytosol)
   Genes: LV28_RS34525 and LV28_RS41140 and LV28_RS41135

Genes: LV28_RS34525, LV28_RS41140, LV28_RS41135